1307.4627 (emmamglass/PATHGENN): Arginine and proline metabolism
Organism: Streptococcus suis
17 reactions and 18 genes.
The model file names no subsystems; reactions are grouped by the subsystem or pathway that their identifiers have in BiGG, VMH, KEGG or MetaCyc, so a group may be only a fragment of its pathway.
Identifiers like ssb:SSUBM407_1240 are KEGG genes, often of other species, which seem to stand in for this genome's matching genes.

- Ornithine + Carbamoylphosphate -> Phosphate + Citrulline + H+ in the cytosol. Carbamoyl-phosphate:L-ornithine carbamoyltransferase (EC 2.1.3.3), encoded by ssb:SSUBM407_1240.
- L-Proline + NADP <-> 1-Pyrroline-5-carboxylate + NADPH + 2 H+ in the cytosol. 1-pyrroline-5-carboxylate reductase (EC 1.5.1.2), encoded by fpla:A4U99_07255 or ssb:SSUBM407_1303.
- NAD + L-Proline <-> NADH + 2 H+ + 1-Pyrroline-5-carboxylate in the cytosol. 1-pyrroline-5-carboxylate reductase (EC 1.5.1.2), encoded by fpla:A4U99_07255 or ssb:SSUBM407_1303.
- trans-4-Hydroxy-L-proline + NAD <-> 3-Hydroxy-L-1-pyrroline-5-carboxylate + NADH + 2 H+ in the cytosol. HPROa (EC 1.5.1.2), encoded by fpla:A4U99_07255 or ssb:SSUBM407_1303.
- NADP + trans-4-Hydroxy-L-proline <-> NADPH + 2 H+ + 3-Hydroxy-L-1-pyrroline-5-carboxylate in the cytosol. L-hydroxyproline dehydrogenase (NADP) (EC 1.5.1.2), encoded by fpla:A4U99_07255 or ssb:SSUBM407_1303.
- 4-Guanidinobutanamide + H2O -> 4-Guanidinobutanoate + NH3 in the cytosol. 4-Guanidinobutanamide amidohydrolase (EC 3.5.1.4), encoded by vei:Veis_0353 or lagg:B0E33_10030 or ssut:TL13_0337.
- gamma-Glutamyl-GABA + H2O <-> GABA + L-Glutamate in the cytosol. 4-(Glutamylamino)butanoate amidohydrolase (EC 3.5.1.94), encoded by eoh:ECO103_1462.
- Acetyl-CoA + L-Glutamate -> N-Acetyl-L-glutamate + CoA + H+ in the cytosol. Amino-Acid N-Acetyltransferase (EC 2.3.1.1), encoded by nth:Nther_2394.
- ATP + L-Glutamate <-> ADP + L-Glutamyl 5-phosphate in the cytosol. ATP-L-glutamate 5-phosphotransferase (EC 2.7.2.11), encoded by ssb:SSUBM407_1305.
- L-Glutamyl 5-phosphate + NADPH + H+ -> L-Glutamate5-semialdehyde + NADP + Phosphate in the cytosol. Glutamate-5-Semialdehyde Dehydrogenase, Glyoxysome (EC 1.2.1.41), encoded by ssb:SSUBM407_1304.
- 2-Oxoglutarate + Ornithine <-> L-Glutamate + L-Glutamate5-semialdehyde in the cytosol. L-Ornithine:2-oxo-acid aminotransferase (EC 2.6.1.13), no gene assigned.
- (2S,4R)-2-amino-4-hydroxypentanedioate + 2-Oxoglutarate <-> (2R)-2-hydroxy-4-oxopentanedioate + L-Glutamate in the cytosol. L-erythro-4-Hydroxyglutamate:2-oxoglutarate aminotransferase (EC 2.6.1.1, 2.6.1.23), encoded by tna:CTN_1319.
- Creatinine + H2O <-> Creatine in the cytosol. Creatinine amidohydrolase (EC 3.5.2.10), encoded by crs:FQB35_12790.
- Allophanate + H2O + 3 H+ -> 2 CO2 + 2 NH3 in the cytosol. Urea-1-carboxylate amidohydrolase (EC 3.5.1.54), encoded by ndp:E2C04_14660.
- L-Arginine + H2O -> NH3 + Citrulline in the cytosol. ARGININE-DEIMINASE-RXN (EC 3.5.3.6), encoded by ssui:T15_1360.
- Putrescine + Acetyl-CoA -> N-Acetylputrescine + CoA + H+ in the cytosol. Acetyl-Coa:Putrescine N-Acetyltransferase (EC 2.3.1.57), encoded by ssu:SSU05_0372 or ssui:T15_0479 or sst:SSUST3_0379.
- L-Proline -> D-Proline in the cytosol. Proline Racemase (EC 5.1.1.4), encoded by hdi:HDIA_0807.

Genes: ssb:SSUBM407_1240, fpla:A4U99_07255, ssb:SSUBM407_1303, vei:Veis_0353, lagg:B0E33_10030, ssut:TL13_0337, ssb:SSUBM407_1304, eoh:ECO103_1462, crs:FQB35_12790, ndp:E2C04_14660, nth:Nther_2394, ssui:T15_1360, ssu:SSU05_0372, ssui:T15_0479, sst:SSUST3_0379, hdi:HDIA_0807, ssb:SSUBM407_1305, tna:CTN_1319